sucrose biosynthesis III in Nostoc punctiforme
Subsystem of Nostoc-punctiforme (paromita98/RECONSTRUCTION-OF-GENOME-SCALE-METABOLIC-MODEL), a genome-scale metabolic model of Nostoc punctiforme. It holds 7 reactions and 3 genes.

- D-glucose-6-phosphate <=> D-fructose-6-phosphate in the cytosol. D-glucose-6-phosphate aldose-ketose-isomerase (EC 5.3.1.9), encoded by NC_010628_1_4940007_4941527.
- UDP-glucose + D-fructose-6-phosphate => UDP + 6-Phosphosucrose in the cytosol. UDPglucose:D-fructose-6-phosphate 2-alpha-D-glucosyltransferase (EC 2.4.1.14), encoded by NC_010628_1_5843397_5844791.
- H2O + 6-Phosphosucrose => Phosphate + Sucrose in the cytosol. sucrose-6F-phosphate phosphohydrolase (EC 3.1.3.24), encoded by NC_010628_1_4490892_4490410.
- UDP-glucose + 6-O-phosphonato-beta-D-fructofuranose <=> UDP + 6-Phosphosucrose in the cytosol. UDP-glucose:D-fructose-6-phosphate 2-alpha-D-glucosyltransferase (EC 2.4.1.14), encoded by NC_010628_1_5843397_5844791.
- beta-D-Glucose 6-phosphate <=> D-fructose-6-phosphate in the cytosol. beta-D-Glucose 6-phosphate ketol-isomerase (EC 5.3.1.9), encoded by NC_010628_1_4940007_4941527.
- D-glucose-6-phosphate <=> beta-D-Glucose 6-phosphate in the cytosol. alpha-D-Glucose 6-phosphate ketol-isomerase (EC 5.3.1.9), encoded by NC_010628_1_4940007_4941527.
- 6-O-phosphonato-alpha-D-glucopyranose <=> 6-O-phosphonato-beta-D-fructofuranose in the cytosol. alpha-D-Glucose 6-phosphate ketol-isomerase (EC 5.3.1.9), encoded by NC_010628_1_4940007_4941527.